One subsystem of ModelinRefCondition_pgp180_c (bgoli/cbmpy-dev), a genome-scale metabolic model of an organism or community that the file does not name: 11 reactions.
The model file names no subsystems; reactions are grouped by the subsystem or pathway that their identifiers have in BiGG, VMH, KEGG or MetaCyc, so a group may be only a fragment of its pathway.

reaction | equation | compartment | EC | gene rule | PMID
iron (II) transport via ABC system (periplasm) | ATP [cytosol] + H2O [cytosol] + Fe2+ [periplasm] -> ADP [cytosol] + H+ [cytosol] + Phosphate [cytosol] + Fe2+ [cytosol] | several | - | - | -
Cobalt (Co+2) ABC transporter (periplasm) | ATP [cytosol] + H2O [cytosol] + Co2+ [cytosol] -> ADP [cytosol] + H+ [cytosol] + Phosphate [cytosol] + Co2+ [periplasm] | several | - | - | -
sulfate transport via ABC system (periplasm) | ATP [cytosol] + H2O [cytosol] + Sulfate [periplasm] -> ADP [cytosol] + H+ [cytosol] + Phosphate [cytosol] + Sulfate [cytosol] | several | 3.6.3.25 | - | -
sodium transport out via proton antiport (cytoplasm to periplasm) | H+ [periplasm] + Sodium [cytosol] <-> H+ [cytosol] + Sodium [periplasm] | several | - | - | -
phosphate transport via ABC system (uptake, periplasm) | ATP [cytosol] + H2O [cytosol] + Phosphate [periplasm] -> ADP [cytosol] + H+ [cytosol] + 2 Phosphate [cytosol] | several | 3.6.3.27 | - | -
ammonia ireversible transport (periplasm) | H+ [periplasm] + Ammonium [periplasm] -> H+ [cytosol] + Ammonium [cytosol] | several | - | - | -
calcium (Ca+2) transport out via proton antiport (periplasm) | H+ [periplasm] + Calcium [cytosol] -> H+ [cytosol] + Calcium [periplasm] | several | - | - | -
magnesium (+2) transport in via P-type Atpase | ATP [cytosol] + H2O [cytosol] + magnesium [periplasm] -> ADP [cytosol] + H+ [cytosol] + Phosphate [cytosol] + magnesium [cytosol] | several | - | - | -
molybdate transport via ABC system (periplasm) | ATP [cytosol] + H2O [cytosol] + Molybdate [periplasm] -> ADP [cytosol] + H+ [cytosol] + Phosphate [cytosol] + Molybdate [cytosol] | several | 3.6.3.29 | - | -
Zinc (Zn+2) ABC transporter (periplasm) | ATP [cytosol] + H2O [cytosol] + Zinc [cytosol] -> ADP [cytosol] + H+ [cytosol] + Phosphate [cytosol] + Zinc [periplasm] | several | 3.6.3.5 | - | -
zinc (Zn+2) transport via ABC system (periplasm) | ATP [cytosol] + H2O [cytosol] + Zinc [periplasm] -> ADP [cytosol] + H+ [cytosol] + Phosphate [cytosol] + Zinc [cytosol] | several | 3.6.3.5 | - | -

Subsystem: Inorganic Ion Transport and Metabolism